# Folate transport and metabolism - Proteus sp. NMG38-2
KEGG pathway pron04981
Organism: Proteus sp. NMG38-2 (Prokaryotes > Bacteria > Enterobacteria > Proteus)
Derived from the reference map by orthology, which does not show that the pathway is active here.
Only part of this genome's gene assignments is listed here.
Class: Organismal Systems > Digestive system

## Genes
  folA (LG402_17290): dihydrofolate reductase [K00287; EC 1.5.1.3]
  metH (LG402_18785): 5-methyltetrahydrofolate--homocysteine methyltransferase [K00548; EC 2.1.1.13]
